Tryptophan metabolism in Limosilactobacillus reuteri
Subsystem of Lactobacillus reuteri strain 105d (Tjmoutinho/Lactobacillus), a genome-scale metabolic model of Limosilactobacillus reuteri. It holds 3 reactions and 2 genes.
The model file names no subsystems; reactions are grouped by the subsystem or pathway that their identifiers have in BiGG, VMH, KEGG or MetaCyc, so a group may be only a fragment of its pathway.

1. rxn03366, EC 1.2.1.-
   H2O + NADP + 5-(2'-Formylethyl)-4,6-dihydroxypicolinate ⇌ NADPH + 2 H+ + 5-(2'-Carboxyethyl)-4,6-dihydroxypicolinate  (cytosol)
   Genes: 1598_._343_._peg_._1869

2. rxn03365, EC 1.2.1.-
   H2O + NAD + 5-(2'-Formylethyl)-4,6-dihydroxypicolinate ⇌ NADH + 2 H+ + 5-(2'-Carboxyethyl)-4,6-dihydroxypicolinate  (cytosol)
   Genes: 1598_._343_._peg_._1869

3. Indole-3-acetamide amidohydrolase, EC 3.5.1.4
   H2O + Indole-3-acetamide → NH3 + Indoleacetate  (cytosol)
   Genes: 1598_._343_._peg_._1317

Genes: 1598_._343_._peg_._1869, 1598_._343_._peg_._1317